Transport Inner Membrane in Lactiplantibacillus plantarum WCFS1
Subsystem of MD3 (SystemsBioinformatics/pub-data), a genome-scale metabolic model of Lactiplantibacillus plantarum WCFS1. It holds 4 reactions and 3 genes.

- ATP [cytosol] + Enterochelin [cytosol] + H2O [cytosol] → ADP [cytosol] + Enterochelin [periplasm] + H+ [cytosol] + Phosphate [cytosol]. Enterochelin transport2 via ABC system periplasm, encoded by lp_1871.
- 2-Aminoethylphosphonate [periplasm] + ATP [cytosol] + H2O [cytosol] → 2-Aminoethylphosphonate [cytosol] + ADP [cytosol] + H+ [cytosol] + Phosphate [cytosol]. AEP transport via ABC system periplasm, encoded by lp_1749.
- ATP [cytosol] + H2O [cytosol] + Salmochelin-S4 [cytosol] → ADP [cytosol] + H+ [cytosol] + Phosphate [cytosol] + Salmochelin-S4 [periplasm]. Salmochelin S4 transport via ABC system periplasm, encoded by lp_1871.
- Deoxyribose [periplasm] + H+ [periplasm] ⇌ Deoxyribose [cytosol] + H+ [cytosol]. Deoxy D ribose transport via proton symport periplasm, encoded by lp_0498.